jmc_AM1_KO (jeremymchacon/comets_protocols): Nitrogen metabolism
Organism: an organism or community that the file does not name
3 reactions.
The model file names no subsystems; reactions are grouped by the subsystem or pathway that their identifiers have in BiGG, VMH, KEGG or MetaCyc, so a group may be only a fragment of its pathway.

- Urea CH4N2O + ATP C10H12N5O13P3 + Bicarbonate <=> Allophanate C2H3N2O3 + ADP C10H12N5O10P2 + H+ + Phosphate in the cytosol. Urea carboxylase (EC 6.3.4.6), no gene assigned.
- Allophanate C2H3N2O3 + 3 H+ + H2O => 2 CO2 + 2 Ammonium in the cytosol. Allophanate hydrolase (EC 3.5.1.54), no gene assigned.
- (-)-Ureidoglycolate + 2 H+ + H2O => CO2 + Glyoxylate + 2 Ammonium in the cytosol. Ureidoglycolate hydrolase (EC 3.5.1.116, 3.5.3.19), no gene assigned.